One subsystem of AGORA2 Streptococcus agalactiae FSL S3 128, a genome-scale metabolic model of Streptococcus agalactiae FSL S3 128, version 2.01: 473 reactions and 136 genes (part 1 of 3).

1. Transport of D-Glucuronate (in),1-hydroxy S-ibuprofen-glucuronide
   1-hydroxy S-ibuprofen-glucuronide [extracellular space] → 1-hydroxy S-ibuprofen-glucuronide [cytosol]
   Genes: 1154791.3.264_58.peg

2. beta-glucuronidase reaction product export,1-hydroxy S-ibuprofen
   1-hydroxy S-ibuprofen [cytosol] → 1-hydroxy S-ibuprofen [extracellular space]

3. transport of D-Glucuronate 1-OH-midazolam-glucuronide
   1-OH-midazolam-glucuronide [extracellular space] → 1-OH-midazolam-glucuronide [cytosol]
   Genes: 1154791.3.264_58.peg

4. beta-glucuronidase reaction product export 1-OH-midazolam
   1-OH-midazolam [cytosol] → 1-OH-midazolam [extracellular space]

5. transport of D-Glucuronate 2-hydroxy-atorvastatin-acyl-glucuronide
   2-hydroxy-atorvastatin-acyl-glucuronide [extracellular space] → 2-hydroxy-atorvastatin-acyl-glucuronide [cytosol]
   Genes: 1154791.3.264_58.peg

6. beta-glucuronidase reaction product export 2-hydroxy-atorvastatin-acid / ortho-hydroxy-atorvastatin acid
   2-hydroxy-atorvastatin-acid / ortho-hydroxy-atorvastatin acid [cytosol] → 2-hydroxy-atorvastatin-acid / ortho-hydroxy-atorvastatin acid [extracellular space]

7. transport of D-Glucuronate 2-hydroxy-atorvastatin-lactone-glucuronide
   2-hydroxy-atorvastatin-lactone-glucuronide [extracellular space] → 2-hydroxy-atorvastatin-lactone-glucuronide [cytosol]
   Genes: 1154791.3.264_58.peg

8. beta-glucuronidase reaction product export 2-hydroxy-atorvastatin-lactone / ortho-hydroxy-atorvastatin lactone
   2-hydroxy-atorvastatin-lactone / ortho-hydroxy-atorvastatin lactone [cytosol] → 2-hydroxy-atorvastatin-lactone / ortho-hydroxy-atorvastatin lactone [extracellular space]

9. Transport of D-Glucuronate (in),2-hydroxy S-ibuprofen-glucuronide
   2-hydroxy S-ibuprofen-glucuronide [extracellular space] → 2-hydroxy S-ibuprofen-glucuronide [cytosol]
   Genes: 1154791.3.264_58.peg

10. beta-glucuronidase reaction product export,2-hydroxy-S-ibuprofen
   2-hydroxy-S-ibuprofen [cytosol] → 2-hydroxy-S-ibuprofen [extracellular space]

11. transport of D-Glucuronate 2-Hydroxy Carbamazepine Glucuronide
   2-Hydroxy Carbamazepine Glucuronide [extracellular space] → 2-Hydroxy Carbamazepine Glucuronide [cytosol]
   Genes: 1154791.3.264_58.peg

12. beta-glucuronidase reaction product export 2-Hydroxycarbamazepine
   2-Hydroxycarbamazepine [cytosol] → 2-Hydroxycarbamazepine [extracellular space]

13. transport of D-Glucuronate 2-Hydroxymetronidazole Glucuronide
   2-Hydroxymetronidazole Glucuronide [extracellular space] → 2-Hydroxymetronidazole Glucuronide [cytosol]
   Genes: 1154791.3.264_58.peg

14. beta-glucuronidase reaction product export 2-Hydroxymetronidazole
   2-Hydroxymetronidazole [cytosol] → 2-Hydroxymetronidazole [extracellular space]

15. Transport of D-Glucuronate (in),3-hydroxy S-ibuprofen-glucuronide
   3-hydroxy S-ibuprofen-glucuronide [extracellular space] → 3-hydroxy S-ibuprofen-glucuronide [cytosol]
   Genes: 1154791.3.264_58.peg

16. beta-glucuronidase reaction product export,3-hydroxy S-ibuprofen
   3-hydroxy S-ibuprofen [cytosol] → 3-hydroxy S-ibuprofen [extracellular space]

17. beta-glucuronidase reaction product export 3-methoxy-acetaminophen
   3-methoxy-acetaminophen [cytosol] → 3-methoxy-acetaminophen [extracellular space]

18. transport of D-Glucuronate 3-Hydroxy Carbamazepine Glucuronide
   3-Hydroxy Carbamazepine Glucuronide [extracellular space] → 3-Hydroxy Carbamazepine Glucuronide [cytosol]
   Genes: 1154791.3.264_58.peg

19. beta-glucuronidase reaction product export 3-Hydroxycarbamazepine
   3-Hydroxycarbamazepine [cytosol] → 3-Hydroxycarbamazepine [extracellular space]

20. transport of D-Glucuronate 3-Hydroxydesloratadine Glucuronide
   3-Hydroxydesloratadine Glucuronide [extracellular space] → 3-Hydroxydesloratadine Glucuronide [cytosol]
   Genes: 1154791.3.264_58.peg

21. beta-glucuronidase reaction product export 3-Hydroxydesloratadine
   3-Hydroxydesloratadine [cytosol] → 3-Hydroxydesloratadine [extracellular space]

22. transport of D-Glucuronate 3-Hydroxy N-Desethylamiodarone Glucuronide (3-Hydroxy_MDEA_Glc) (M15)
   3-Hydroxy N-Desethylamiodarone Glucuronide (3-Hydroxy_MDEA_Glc) (M15) [extracellular space] → 3-Hydroxy N-Desethylamiodarone Glucuronide (3-Hydroxy_MDEA_Glc) (M15) [cytosol]
   Genes: 1154791.3.264_58.peg

23. beta-glucuronidase reaction product export 3-Hydroxy N-Desethylamiodarone (3-Hydroxy_MDEA) (M8)
   3-Hydroxy N-Desethylamiodarone (3-Hydroxy_MDEA) (M8) [cytosol] → 3-Hydroxy N-Desethylamiodarone (3-Hydroxy_MDEA) (M8) [extracellular space]

24. transport of D-Glucuronate 3-Hydroxymorphinan O-Glucuronide
   3-Hydroxymorphinan O-Glucuronide [extracellular space] → 3-Hydroxymorphinan O-Glucuronide [cytosol]
   Genes: 1154791.3.264_58.peg

25. beta-glucuronidase reaction product export 3-Hydroxymorphinan
   3-Hydroxymorphinan [cytosol] → 3-Hydroxymorphinan [extracellular space]

26. transport of D-Glucuronate 4-Dehydroxytempol 1-O-Glucuronide
   4-Dehydroxytempol 1-O-Glucuronide [extracellular space] → 4-Dehydroxytempol 1-O-Glucuronide [cytosol]
   Genes: 1154791.3.264_58.peg

27. beta-glucuronidase reaction product export 4-Dehydroxytempol
   4-Dehydroxytempol [cytosol] → 4-Dehydroxytempol [extracellular space]

28. transport of D-Glucuronate 4-OH-midazolam-glucuronide
   4-OH-midazolam-glucuronide [extracellular space] → 4-OH-midazolam-glucuronide [cytosol]
   Genes: 1154791.3.264_58.peg

29. beta-glucuronidase reaction product export 4-OH-midazolam
   4-OH-midazolam [cytosol] → 4-OH-midazolam [extracellular space]

30. transport of D-Glucuronate 4-Hydroxydiclofenac Glucuronide
   4-Hydroxydiclofenac Glucuronide [extracellular space] → 4-Hydroxydiclofenac Glucuronide [cytosol]
   Genes: 1154791.3.264_58.peg

31. beta-glucuronidase reaction product export 4-Hydroxydiclofenac
   4-Hydroxydiclofenac [cytosol] → 4-Hydroxydiclofenac [extracellular space]

32. transport of D-Glucuronate 4-Hydroxybenzyl Ketoprofen Glucuronide
   4-Hydroxybenzyl Ketoprofen Glucuronide [extracellular space] → 4-Hydroxybenzyl Ketoprofen Glucuronide [cytosol]
   Genes: 1154791.3.264_58.peg

33. beta-glucuronidase reaction product export 4-Hydroxybenzyl Ketoprofen
   4-Hydroxybenzyl Ketoprofen [cytosol] → 4-Hydroxybenzyl Ketoprofen [extracellular space]

34. transport of D-Glucuronate 4-Hydroxy Levamisole Glucuronide
   4-Hydroxy Levamisole Glucuronide [extracellular space] → 4-Hydroxy Levamisole Glucuronide [cytosol]
   Genes: 1154791.3.264_58.peg

35. beta-glucuronidase reaction product export 4-Hydroxy Levamisole (M1)
   4-Hydroxy Levamisole (M1) [cytosol] → 4-Hydroxy Levamisole (M1) [extracellular space]

36. transport of D-Glucuronate 4-Hydroxymethamphetamine Glucuronide
   4-Hydroxymethamphetamine Glucuronide [extracellular space] → 4-Hydroxymethamphetamine Glucuronide [cytosol]
   Genes: 1154791.3.264_58.peg

37. beta-glucuronidase reaction product export 4-Hydroxymethamphetamine
   4-Hydroxymethamphetamine [cytosol] → 4-Hydroxymethamphetamine [extracellular space]

38. transport of D-Glucuronate 4-Hydroxypropranolol Glucuronide
   4-Hydroxypropranolol Glucuronide [extracellular space] → 4-Hydroxypropranolol Glucuronide [cytosol]
   Genes: 1154791.3.264_58.peg

39. beta-glucuronidase reaction product export 4-Hydroxypropanolol
   4-Hydroxypropanolol [cytosol] → 4-Hydroxypropanolol [extracellular space]

40. transport of D-Glucuronate 4-Hydroxy Triazolam Glucuronide
   4-Hydroxy Triazolam Glucuronide [extracellular space] → 4-Hydroxy Triazolam Glucuronide [cytosol]
   Genes: 1154791.3.264_58.peg

41. beta-glucuronidase reaction product export 4-Hydroxytriazolam
   4-Hydroxytriazolam [cytosol] → 4-Hydroxytriazolam [extracellular space]

42. transport of D-Glucuronate 4-Hydroxyvoriconazole Glucuronide
   4-Hydroxyvoriconazole Glucuronide [extracellular space] → 4-Hydroxyvoriconazole Glucuronide [cytosol]
   Genes: 1154791.3.264_58.peg

43. beta-glucuronidase reaction product export 4-Hydroxyvoriconazole
   4-Hydroxyvoriconazole [cytosol] → 4-Hydroxyvoriconazole [extracellular space]

44. transport of D-Glucuronate 5-hydroxy-fluvastatin-glucuronide
   5-hydroxy-fluvastatin-glucuronide [extracellular space] → 5-hydroxy-fluvastatin-glucuronide [cytosol]
   Genes: 1154791.3.264_58.peg

45. beta-glucuronidase reaction product export 5-hydroxy-fluvastatin
   5-hydroxy-fluvastatin [cytosol] → 5-hydroxy-fluvastatin [extracellular space]

46. transport of D-Glucuronate 5-Hydroxy-Sulfapyridine-O-Glucuronide
   5-Hydroxy-Sulfapyridine-O-Glucuronide [extracellular space] → 5-Hydroxy-Sulfapyridine-O-Glucuronide [cytosol]
   Genes: 1154791.3.264_58.peg

47. beta-glucuronidase reaction product export 5-Hydroxy-Sulfapyridine
   5-Hydroxy-Sulfapyridine [cytosol] → 5-Hydroxy-Sulfapyridine [extracellular space]

48. transport of D-Glucuronate 6-beta-OH-gliclazide-glucuronide
   6-beta-OH-gliclazide-glucuronide [extracellular space] → 6-beta-OH-gliclazide-glucuronide [cytosol]
   Genes: 1154791.3.264_58.peg

49. beta-glucuronidase reaction product export 6-beta-OH-gliclazide
   6-beta-OH-gliclazide [cytosol] → 6-beta-OH-gliclazide [extracellular space]

50. transport of D-Glucuronate 6-hydroxy-fluvastatin-glucuronide
   6-hydroxy-fluvastatin-glucuronide [extracellular space] → 6-hydroxy-fluvastatin-glucuronide [cytosol]
   Genes: 1154791.3.264_58.peg

51. beta-glucuronidase reaction product export 6-hydroxy-fluvastatin
   6-hydroxy-fluvastatin [cytosol] → 6-hydroxy-fluvastatin [extracellular space]

52. Transport of D-Glucuronate (in),7-beta-OH-gliclazide-glucuronide
   7-beta-OH-gliclazide-glucuronide [extracellular space] → 7-beta-OH-gliclazide-glucuronide [cytosol]
   Genes: 1154791.3.264_58.peg

53. beta-glucuronidase reaction product export,7-beta-OH-gliclazide
   7-beta-OH-gliclazide [cytosol] → 7-beta-OH-gliclazide [extracellular space]

54. transport of D-Glucuronate 7-hydroxy-Efavirenz Glucuronide
   7-hydroxy-Efavirenz Glucuronide [extracellular space] → 7-hydroxy-Efavirenz Glucuronide [cytosol]
   Genes: 1154791.3.264_58.peg

55. beta-glucuronidase reaction product export 7-hydroxy-Efavirenz
   7-hydroxy-Efavirenz [cytosol] → 7-hydroxy-Efavirenz [extracellular space]

56. transport of D-Glucuronate 8 14-Dihydroxyefavirenz Glucuronide
   8,14-Dihydroxyefavirenz Glucuronide [extracellular space] → 8,14-Dihydroxyefavirenz Glucuronide [cytosol]
   Genes: 1154791.3.264_58.peg

57. beta-glucuronidase reaction product export 8 14-Dihydroxyefavirenz
   8,14-Dihydroxyefavirenz [cytosol] → 8,14-Dihydroxyefavirenz [extracellular space]

58. transport of D-Glucuronate 8-hydroxy-Efavirenz Glucuronide
   8-hydroxy-Efavirenz Glucuronide [extracellular space] → 8-hydroxy-Efavirenz Glucuronide [cytosol]
   Genes: 1154791.3.264_58.peg

59. beta-glucuronidase reaction product export 8-hydroxy-Efavirenz
   8-hydroxy-Efavirenz [cytosol] → 8-hydroxy-Efavirenz [extracellular space]

60. Acetaldehyde Reversible Transport
   Acetaldehyde [extracellular space] ⇌ Acetaldehyde [cytosol]

61. N-acetylglucosamine transport via proton symport irreversible
   N-acetyl-D-glucosamine [extracellular space] + H+ [extracellular space] → N-acetyl-D-glucosamine [cytosol] + H+ [cytosol]

62. N-Acetyl-D-glucosamine transport via PEP:Pyr PTS, EC 2.7.1.69
   N-acetyl-D-glucosamine [extracellular space] + Phosphoenolpyruvate [cytosol] → N-acetyl-D-glucosamine 6-phosphate(2-) [cytosol] + Pyruvate [cytosol]
   Genes: unknown genes and SAG0033_RS0109995

63. transport of D-Glucuronate Acetaminophen glucuronide
   Acetaminophen glucuronide [extracellular space] → Acetaminophen glucuronide [cytosol]
   Genes: 1154791.3.264_58.peg

64. transport of D-Glucuronate Acetaminophen Glucuronide
   Acetaminophen Glucuronide [extracellular space] → Acetaminophen Glucuronide [cytosol]
   Genes: 1154791.3.264_58.peg

65. beta-glucuronidase reaction product export Acetaminophen
   acetaminophen/ paracetamol [cytosol] → acetaminophen/ paracetamol [extracellular space]

66. N-acetylneuraminic acid uptake via ABC transporter
   N-acetylneuraminate [extracellular space] + ATP [cytosol] + H2O [cytosol] → N-acetylneuraminate [cytosol] + ADP [cytosol] + H+ [cytosol] + phosphate [cytosol]

67. R acetoin diffusion
   (R)-Acetoin [extracellular space] ⇌ (R)-Acetoin [cytosol]

68. transport of D-Glucuronate Acetyl 4-Aminobenzoylglycine Glucuronide
   Acetyl 4-Aminobenzoylglycine Glucuronide [extracellular space] → Acetyl 4-Aminobenzoylglycine Glucuronide [cytosol]
   Genes: 1154791.3.264_58.peg

69. beta-glucuronidase reaction product export Acetyl 4-Aminobenzoylglycine
   Acetyl 4-Aminobenzoylglycine [cytosol] → Acetyl 4-Aminobenzoylglycine [extracellular space]

70. acetate transporter
   Acetate [extracellular space] ⇌ Acetate [cytosol]

71. Adenosylcobalamin transport via ABC system
   Adenosylcobalamin [extracellular space] + ATP [cytosol] + H2O [cytosol] → Adenosylcobalamin [cytosol] + ADP [cytosol] + H+ [cytosol] + phosphate [cytosol]
   Genes: 1154791.3.381_58.peg

72. L-alanyl-L-aspartate transport via ABC system
   L-alanyl-L-aspartate [extracellular space] + ATP [cytosol] + H2O [cytosol] → ADP [cytosol] + L-alanyl-L-aspartate [cytosol] + H+ [cytosol] + phosphate [cytosol]
   Genes: SAG0033_RS0110680 or (SAG0033_RS0103540 or SAG0033_RS0110670) or (SAG0033_RS0110675 or SAG0033_RS0103535) or (SAG0033_RS0110660 or SAG0033_RS0100395)

73. L-alanyl-L-glutamine transport via ABC system
   L-alanyl-L-glutamine [extracellular space] + ATP [cytosol] + H2O [cytosol] → ADP [cytosol] + L-alanyl-L-glutamine [cytosol] + H+ [cytosol] + phosphate [cytosol]
   Genes: SAG0033_RS0110680 or (SAG0033_RS0110670 or SAG0033_RS0103540) or (SAG0033_RS0103535 or SAG0033_RS0110675) or (SAG0033_RS0100395 or SAG0033_RS0110660)

74. L-alanyl-L-glutamate transport via ABC system
   L-alanyl-L-glutamate [extracellular space] + ATP [cytosol] + H2O [cytosol] → ADP [cytosol] + L-alanyl-L-glutamate [cytosol] + H+ [cytosol] + phosphate [cytosol]
   Genes: SAG0033_RS0110680 or (SAG0033_RS0110670 or SAG0033_RS0103540) or (SAG0033_RS0110675 or SAG0033_RS0103535) or (SAG0033_RS0100395 or SAG0033_RS0110660)

75. L-alanylglycine transport via ABC system
   L-alanylglycine [extracellular space] + ATP [cytosol] + H2O [cytosol] → ADP [cytosol] + L-alanylglycine [cytosol] + H+ [cytosol] + phosphate [cytosol]
   Genes: SAG0033_RS0110680 or (SAG0033_RS0103540 or SAG0033_RS0110670) or (SAG0033_RS0103535 or SAG0033_RS0110675) or (SAG0033_RS0110660 or SAG0033_RS0100395)

76. L-alanyl-L-histidine transport via ABC system
   L-alanyl-L-histidine [extracellular space] + ATP [cytosol] + H2O [cytosol] → ADP [cytosol] + L-alanyl-L-histidine [cytosol] + H+ [cytosol] + phosphate [cytosol]
   Genes: SAG0033_RS0110680 or (SAG0033_RS0110670 or SAG0033_RS0103540) or (SAG0033_RS0110675 or SAG0033_RS0103535) or (SAG0033_RS0110660 or SAG0033_RS0100395)

77. L-alanyl-L-leucine transport via ABC system
   L-alanyl-L-leucine [extracellular space] + ATP [cytosol] + H2O [cytosol] → ADP [cytosol] + L-alanyl-L-leucine [cytosol] + H+ [cytosol] + phosphate [cytosol]
   Genes: SAG0033_RS0110680 or (SAG0033_RS0110670 or SAG0033_RS0103540) or (SAG0033_RS0110675 or SAG0033_RS0103535) or (SAG0033_RS0100395 or SAG0033_RS0110660)

78. L-alanyl-L-threonine transport via ABC system
   L-alanyl-L-threonine [extracellular space] + ATP [cytosol] + H2O [cytosol] → ADP [cytosol] + L-alanyl-L-threonine [cytosol] + H+ [cytosol] + phosphate [cytosol]
   Genes: SAG0033_RS0110680 or (SAG0033_RS0110670 or SAG0033_RS0103540) or (SAG0033_RS0103535 or SAG0033_RS0110675) or (SAG0033_RS0110660 or SAG0033_RS0100395)

79. L-Alanine Reversible Transport via Proton Symport
   L-alanine [extracellular space] + H+ [extracellular space] ⇌ L-alanine [cytosol] + H+ [cytosol]

80. transport of D-Glucuronate 4-Hydroxyalprazolam Glucuronide
   4-Hydroxyalprazolam Glucuronide [extracellular space] → 4-Hydroxyalprazolam Glucuronide [cytosol]
   Genes: 1154791.3.264_58.peg

81. beta-glucuronidase reaction product export 4-Hydroxyalprazolam
   4-Hydroxyalprazolam [cytosol] → 4-Hydroxyalprazolam [extracellular space]

82. transport of D-Glucuronate Alpha-Hydroxyalprazolam Glucuronide
   Alpha-Hydroxyalprazolam Glucuronide [extracellular space] → Alpha-Hydroxyalprazolam Glucuronide [cytosol]
   Genes: 1154791.3.264_58.peg

83. beta-glucuronidase reaction product export Alpha-Hydroxyalprazolam
   Alpha-Hydroxyalprazolam [cytosol] → Alpha-Hydroxyalprazolam [extracellular space]

84. transport of D-Glucuronate Desmethylalfentanil Glucuronide (AM14 Glucuronide)
   Desmethylalfentanil Glucuronide (AM14 Glucuronide) [extracellular space] → Desmethylalfentanil Glucuronide (AM14 Glucuronide) [cytosol]
   Genes: 1154791.3.264_58.peg

85. beta-glucuronidase reaction product export Desmethylalfentanil (AM14)
   Desmethylalfentanil (AM14) [cytosol] → Desmethylalfentanil (AM14) [extracellular space]

86. beta-glucuronidase reaction product export AM1c (cyclosporine)
   AM1c (cyclosporine) [cytosol] → AM1c (cyclosporine) [extracellular space]

87. transport of D-Glucuronate AM1c-glucuronide (cyclosporine)
   AM1c-glucuronide (cyclosporine) [extracellular space] → AM1c-glucuronide (cyclosporine) [cytosol]
   Genes: 1154791.3.264_58.peg

88. transport of D-Glucuronate N-(4-Hydroxyphenyl)Propanamide Glucuronide (AM5 Glucuronide)
   N-(4-Hydroxyphenyl)Propanamide Glucuronide (AM5 Glucuronide) [extracellular space] → N-(4-Hydroxyphenyl)Propanamide Glucuronide (AM5 Glucuronide) [cytosol]
   Genes: 1154791.3.264_58.peg

89. beta-glucuronidase reaction product export N-(4-Hydroxyphenyl)Propanamide (AM5)
   N-(4-Hydroxyphenyl)Propanamide (AM5) [cytosol] → N-(4-Hydroxyphenyl)Propanamide (AM5) [extracellular space]

90. transport of D-Glucuronate Desmethylnoralfentanil Glucuronide (AM6 Glucuronide)
   Desmethylnoralfentanil Glucuronide (AM6 Glucuronide) [extracellular space] → Desmethylnoralfentanil Glucuronide (AM6 Glucuronide) [cytosol]
   Genes: 1154791.3.264_58.peg

91. beta-glucuronidase reaction product export Desmethylnoralfentanil (AM6)
   Desmethylnoralfentanil (AM6) [cytosol] → Desmethylnoralfentanil (AM6) [extracellular space]

92. transport of D-Glucuronate Carboxylamiodarone Glucuronide (M19)
   Carboxylamiodarone Glucuronide (M19) [extracellular space] → Carboxylamiodarone Glucuronide (M19) [cytosol]
   Genes: 1154791.3.264_58.peg

93. beta-glucuronidase reaction product export Carboxylamiodarone (M12)
   Carboxylamiodarone (M12) [cytosol] → Carboxylamiodarone (M12) [extracellular space]

94. transport of D-Glucuronate Amiodarone Glucuronide (M16)
   Amiodarone Glucuronide (M16) [extracellular space] → Amiodarone Glucuronide (M16) [cytosol]
   Genes: 1154791.3.264_58.peg

95. beta-glucuronidase reaction product export Amiodarone
   Amiodarone [cytosol] → Amiodarone [extracellular space]

96. transport of D-Glucuronate Amantadine M6 Glucuronide
   Amantadine M6 Glucuronide [extracellular space] → Amantadine M6 Glucuronide [cytosol]
   Genes: 1154791.3.264_58.peg

97. beta-glucuronidase reaction product export Oxidation Product Of M3 M6
   Oxidation Product Of M3 M6 [cytosol] → Oxidation Product Of M3 M6 [extracellular space]

98. transport of D-Glucuronate 4-Aminobenzoylglycine Glucuronide
   4-Aminobenzoylglycine Glucuronide [extracellular space] → 4-Aminobenzoylglycine Glucuronide [cytosol]
   Genes: 1154791.3.264_58.peg

99. beta-glucuronidase reaction product export 4-Aminobenzoylglycine
   4-Aminobenzoylglycine [cytosol] → 4-Aminobenzoylglycine [extracellular space]

100. arbutin transport via PEP:Pyr PTS
   Arbutin [extracellular space] + Phosphoenolpyruvate [cytosol] → Arbutin 6-phosphate [cytosol] + Pyruvate [cytosol]
   Genes: unknown gene and (SAG0033_RS0109280 or SAG0033_RS0109840) and SAG0033_RS0109995 and (SAG0033_RS0109280 or SAG0033_RS0109840) and (SAG0033_RS0109280 or SAG0033_RS0109840)

101. L-arabinose transport via ABC system, EC 3.6.3.17
   L-arabinose [extracellular space] + ATP [cytosol] + H2O [cytosol] → ADP [cytosol] + L-arabinose [cytosol] + H+ [cytosol] + phosphate [cytosol]
   Genes: SAG0033_RS0105615

102. L-arginine transport via ABC system, EC 3.6.3.21
   L-arginine [extracellular space] + ATP [cytosol] + H2O [cytosol] → ADP [cytosol] + L-arginine [cytosol] + H+ [cytosol] + phosphate [cytosol]
   Genes: 1154791.3.1855_30.peg

103. Y+Lat2 Utilized Transport
   L-arginine [extracellular space] + Ornithine [cytosol] ⇌ L-arginine [cytosol] + Ornithine [extracellular space]
   Genes: 1154791.3.1470.peg or 1154791.3.758.peg

104. L arginine transport in via proton symport
   L-arginine [extracellular space] + H+ [extracellular space] → L-arginine [cytosol] + H+ [cytosol]

105. arsenobetaine transport in via ABC system
   Arsenobetaine [extracellular space] + ATP [cytosol] + H2O [cytosol] → ADP [cytosol] + Arsenobetaine [cytosol] + H+ [cytosol] + phosphate [cytosol]
   Genes: SAG0033_RS0100095 and SAG0033_RS0100090 and SAG0033_RS0100095

106. L-asparagine reversible transport via proton symport
   L-asparagine [extracellular space] + H+ [extracellular space] ⇌ L-asparagine [cytosol] + H+ [cytosol]

107. L-aspartate reversible transport via proton symport
   L-aspartate [extracellular space] + H+ [extracellular space] ⇌ L-aspartate [cytosol] + H+ [cytosol]

108. beta-glucuronidase reaction product export atorvastatin-acid
   atorvastatin-acid [cytosol] → atorvastatin-acid [extracellular space]

109. transport of D-Glucuronate atorvastatin-acyl-glucuronide / G2
   atorvastatin-acyl-glucuronide / G2 [extracellular space] → atorvastatin-acyl-glucuronide / G2 [cytosol]
   Genes: 1154791.3.264_58.peg

110. transport of D-Glucuronate atorvastatin-ether-glucuronide -G1
   atorvastatin-ether-glucuronide -G1 [extracellular space] → atorvastatin-ether-glucuronide -G1 [cytosol]
   Genes: 1154791.3.264_58.peg

111. transport of D-Glucuronate atorvastatin-lactone-ether-glucuronide / G3
   atorvastatin-lactone-ether-glucuronide / G3 [extracellular space] → atorvastatin-lactone-ether-glucuronide / G3 [cytosol]
   Genes: 1154791.3.264_58.peg

112. beta-glucuronidase reaction product export atorvastatin-lactone
   atorvastatin-lactone [cytosol] → atorvastatin-lactone [extracellular space]

113. transport of D-Glucuronate Bis-(P-Hydroxy-Phenyl)-Pyridyl-2-Methane Glucuronide
   Bis-(P-Hydroxy-Phenyl)-Pyridyl-2-Methane Glucuronide [extracellular space] → Bis-(P-Hydroxy-Phenyl)-Pyridyl-2-Methane Glucuronide [cytosol]
   Genes: 1154791.3.264_58.peg

114. beta-glucuronidase reaction product export (Bis-(P-Hydroxyphenyl)-Pyridyl-2-Methane
   (Bis-(P-Hydroxyphenyl)-Pyridyl-2-Methane [cytosol] → (Bis-(P-Hydroxyphenyl)-Pyridyl-2-Methane [extracellular space]

115. beta-glucuronidase reaction product export BILR 355
   BILR 355 [cytosol] → BILR 355 [extracellular space]

116. transport of D-Glucuronate BILR M10
   BILR M10 [extracellular space] → BILR M10 [cytosol]
   Genes: 1154791.3.264_58.peg

117. transport of D-Glucuronate BILR M12
   BILR M12 [extracellular space] → BILR M12 [cytosol]
   Genes: 1154791.3.264_58.peg

118. beta-glucuronidase reaction product export BILR M14
   BILR M14 [cytosol] → BILR M14 [extracellular space]

119. transport of D-Glucuronate BILR M15
   BILR M15 [extracellular space] → BILR M15 [cytosol]
   Genes: 1154791.3.264_58.peg

120. transport of D-Glucuronate BILR M16
   BILR M16 [extracellular space] → BILR M16 [cytosol]
   Genes: 1154791.3.264_58.peg

121. beta-glucuronidase reaction product export BILR M7
   BILR M7 [cytosol] → BILR M7 [extracellular space]

122. transport of D-Glucuronate Bosentan Glucuronide
   Bosentan Glucuronide [extracellular space] → Bosentan Glucuronide [cytosol]
   Genes: 1154791.3.264_58.peg

123. beta-glucuronidase reaction product export Bosentan
   Bosentan [cytosol] → Bosentan [extracellular space]

124. Biotin transport via ABC system
   ATP [cytosol] + Biotin [extracellular space] + H2O [cytosol] → ADP [cytosol] + Biotin [cytosol] + H+ [cytosol] + phosphate [cytosol]
   Genes: 1154791.3.2127_16.peg

125. transport of D-Glucuronate Benzoic acid glucuronide
   Benzoic Acid Glucuronide [extracellular space] → Benzoic Acid Glucuronide [cytosol]
   Genes: 1154791.3.264_58.peg

126. beta-glucuronidase reaction product export Benzoate
   benzoate [cytosol] → benzoate [extracellular space]

127. Transport of D-Glucuronate (in),S-carboxy ibuprofen glucuronide
   S-carboxy ibuprofen glucuronide [extracellular space] → S-carboxy ibuprofen glucuronide [cytosol]
   Genes: 1154791.3.264_58.peg

128. beta-glucuronidase reaction product export,S-carboxy ibuprofen
   S-carboxy ibuprofen [cytosol] → S-carboxy ibuprofen [extracellular space]

129. Calcium transport via proton antiport, irreversible
   calcium(2+) [extracellular space] + H+ [cytosol] → calcium(2+) [cytosol] + H+ [extracellular space]

130. transport of D-Glucuronate Carbamazepine Glucuronide
   Carbamazepine Glucuronide [extracellular space] → Carbamazepine Glucuronide [cytosol]
   Genes: 1154791.3.264_58.peg

131. beta-glucuronidase reaction product export Carbamazepine
   Carbamazepine [cytosol] → Carbamazepine [extracellular space]

132. transport of D-Glucuronate CD6168 Glucuronide
   CD6168 Glucuronide [extracellular space] → CD6168 Glucuronide [cytosol]
   Genes: 1154791.3.264_58.peg

133. beta-glucuronidase reaction product export CD6168
   CD6168 [cytosol] → CD6168 [extracellular space]

134. cellobiose transport via PEPPyr PTS
   cellobiose [extracellular space] + Phosphoenolpyruvate [cytosol] → 6-Phospho-beta-D-glucosyl-(1,4)-D-glucose [cytosol] + Pyruvate [cytosol]
   Genes: (SAG0033_RS0101105 and SAG0033_RS0101115) or SAG0033_RS0101110

135. L-cysteinylglycine transport via ABC system
   ATP [cytosol] + L-cysteinylglycine [extracellular space] + H2O [cytosol] → ADP [cytosol] + L-cysteinylglycine [cytosol] + H+ [cytosol] + phosphate [cytosol]
   Genes: SAG0033_RS0110680 or (SAG0033_RS0103540 or SAG0033_RS0110670) or (SAG0033_RS0103535 or SAG0033_RS0110675) or (SAG0033_RS0110660 or SAG0033_RS0100395)

136. transport of D-Glucuronate Chloramphenicol 3-Glucuronide
   Chloramphenicol 3-Glucuronide [extracellular space] → Chloramphenicol 3-Glucuronide [cytosol]
   Genes: 1154791.3.264_58.peg

137. choline transport via ABC system
   ATP [cytosol] + Choline [extracellular space] + H2O [cytosol] → ADP [cytosol] + Choline [cytosol] + H+ [cytosol] + phosphate [cytosol]
   Genes: SAG0033_RS0107980 and SAG0033_RS0107995 and SAG0033_RS0107990 and SAG0033_RS0107985

138. Choline ABC transport
   ATP [cytosol] + Choline sulfate [extracellular space] + H2O [cytosol] → ADP [cytosol] + Choline sulfate [cytosol] + H+ [cytosol] + phosphate [cytosol]
   Genes: SAG0033_RS0107995 and SAG0033_RS0107980 and SAG0033_RS0107990 and SAG0033_RS0107985

139. transport of D-Glucuronate Carboxycelecoxib Glucuronide
   Carboxycelecoxib Glucuronide [extracellular space] → Carboxycelecoxib Glucuronide [cytosol]
   Genes: 1154791.3.264_58.peg

140. beta-glucuronidase reaction product export Carboxycelecoxib
   Carboxycelecoxib [cytosol] → Carboxycelecoxib [extracellular space]

141. transport of D-Glucuronate Celecoxib Glucuronide
   Celecoxib Glucuronide [extracellular space] → Celecoxib Glucuronide [cytosol]
   Genes: 1154791.3.264_58.peg

142. beta-glucuronidase reaction product export Celecoxib
   Celecoxib [cytosol] → Celecoxib [extracellular space]

143. beta-glucuronidase reaction product export Clopidogrel Carboxylic Acid
   Clopidogrel Carboxylic Acid [cytosol] → Clopidogrel Carboxylic Acid [extracellular space]

144. transport of D-Glucuronate Clopidogrel Acyl-Beta-D-Glucuronide
   Clopidogrel Acyl-Beta-D-Glucuronide [extracellular space] → Clopidogrel Acyl-Beta-D-Glucuronide [cytosol]
   Genes: 1154791.3.264_58.peg

145. CO2 Transporter via Diffusion
   CO2 [extracellular space] ⇌ CO2 [cytosol]

146. cobalt transport in/out via permease (no H+)
   Co2+ [cytosol] ⇌ Co2+ [extracellular space]
   Genes: SAG0033_RS0101805 or SAG0033_RS0106675 or SAG0033_RS0111245

147. L-carnitine transport via ABC system
   ATP [cytosol] + L-Carnitine [extracellular space] + H2O [cytosol] → ADP [cytosol] + L-Carnitine [cytosol] + H+ [cytosol] + phosphate [cytosol]
   Genes: SAG0033_RS0107995 and SAG0033_RS0107980 and SAG0033_RS0107985 and SAG0033_RS0107990

148. beta-glucuronidase reaction product export cerivastatin-M1
   cerivastatin-M1 [cytosol] → cerivastatin-M1 [extracellular space]

149. beta-glucuronidase reaction product export cerivastatin-M23
   cerivastatin-M23 [cytosol] → cerivastatin-M23 [extracellular space]

150. Crotono-betaine ABC transport
   ATP [cytosol] + crotonobetaine [extracellular space] + H2O [cytosol] → ADP [cytosol] + crotonobetaine [cytosol] + H+ [cytosol] + phosphate [cytosol]
   Genes: SAG0033_RS0100095 and SAG0033_RS0100090 and SAG0033_RS0100095

151. transport of D-Glucuronate cerivastatin-M1-glucuronide
   cerivastatin-M1-glucuronide [extracellular space] → cerivastatin-M1-glucuronide [cytosol]
   Genes: 1154791.3.264_58.peg

152. transport of D-Glucuronate cerivastatin-M23-glucuronide
   cerivastatin-M23-glucuronide [extracellular space] → cerivastatin-M23-glucuronide [cytosol]
   Genes: 1154791.3.264_58.peg

153. L-cysteine transport via ABC system, EC 3.6.3.21
   ATP [cytosol] + L-cysteine [extracellular space] + H2O [cytosol] → ADP [cytosol] + L-cysteine [cytosol] + H+ [cytosol] + phosphate [cytosol]
   Genes: 1154791.3.1174_19.peg or 1154791.3.1802_20.peg or 1154791.3.1803_19.peg

154. transport of D-Glucuronate Deaminated Amiodarone Glucuronide (M14)
   Deaminated Amiodarone Glucuronide (M14) [extracellular space] → Deaminated Amiodarone Glucuronide (M14) [cytosol]
   Genes: 1154791.3.264_58.peg

155. beta-glucuronidase reaction product export Deaminated Amiodarone (M5)
   Deaminated Amiodarone (M5) [cytosol] → Deaminated Amiodarone (M5) [extracellular space]

156. diacetyl transport out via proton antiport
   Diacetyl [cytosol] + H+ [extracellular space] → Diacetyl [extracellular space] + H+ [cytosol]

157. M-diaminopimelic acid ABC transport
   meso-2,6-Diaminoheptanedioate [extracellular space] + ATP [cytosol] + H2O [cytosol] → meso-2,6-Diaminoheptanedioate [cytosol] + ADP [cytosol] + H+ [cytosol] + phosphate [cytosol]

158. transport of D-Glucuronate Diclofenac Acyl Glucuronide
   Diclofenac Acyl Glucuronide [extracellular space] → Diclofenac Acyl Glucuronide [cytosol]
   Genes: 1154791.3.264_58.peg

159. beta-glucuronidase reaction product export Diclofenac
   Diclofenac [cytosol] → Diclofenac [extracellular space]

160. transport of D-Glucuronate Di-N-Desethylamiodarone Glucuronide Conjugate (DDEA_Glc)
   Di-N-Desethylamiodarone Glucuronide Conjugate (DDEA_Glc) [extracellular space] → Di-N-Desethylamiodarone Glucuronide Conjugate (DDEA_Glc) [cytosol]
   Genes: 1154791.3.264_58.peg

Subsystem: Transport, extracellular